Escherichia coli str. K-12 substr. MG1655 (brsynth/rpExtractSink): seed:L-fucose utilization/Fucose to Lactate and GlyceroneP
Organism: Escherichia coli K-12
4 reactions and 5 genes.
The model file names no subsystems; reactions are grouped by the subsystem or pathway that their identifiers have in BiGG, VMH, KEGG or MetaCyc, so a group may be only a fragment of its pathway.

reaction | equation | compartment | EC | gene rule | PMID
R5B93D023 | L-fuculose + ATP => H(+) + L-fuculose 1-phosphate + ADP | cytoplasm | 2.7.1.51 | FUCK_ECOLI | -
R82ECF8A | L-fuculose 1-phosphate <=> (S)-lactaldehyde + dihydroxyacetone phosphate | cytoplasm | 4.1.2.17 | FUCA_ECOLI or OTNC_ECOLI | -
RFF94E201 | H2O + (S)-lactaldehyde + NAD(+) => 2 H(+) + NADH + (S)-lactate | cytoplasm | 1.2.1.22 | ALDA_ECOLI | -
RFF862EAD | L-fuculose <=> L-fucose | cytoplasm | 5.3.1.25, 5.3.1.3 | FUCI_ECOLI | -

Genes: FUCK_ECOLI, FUCA_ECOLI, OTNC_ECOLI, FUCI_ECOLI, ALDA_ECOLI